peptidoglycan recycling II in an organism or community that the file does not name
Subsystem of sf301 (PaulineGHG/aucomana), a genome-scale metabolic model of an organism or community that the file does not name. It holds 5 reactions and 9 genes.

1. N-acetylmuramic acid L-alanine amidase (RXN0-5225)
   GlcNAc-1,6-anhMurNAc-L-Ala-γ-D-Glu-DAP-D-Ala + H2O → L-alanyl-γ-D-glutamyl-meso-2,6-diaminopimeloyl-D-alanine + N-acetyl-β-D-glucosamine-1,6-anhydro-N-acetyl-β-D-muramate  (cytosol)
   Genes: (SF4324) or (SF0107) or (SF2488) or (SF0822) or (SF2828)

2. RXN0-5226
   N-acetyl-β-D-glucosamine-1,6-anhydro-N-acetyl-β-D-muramate + H2O → N-acetyl-β-D-glucosamine + 1,6-anhydro-N-acetyl-β-muramate  (cytosol)
   Genes: SF1111

3. ATP:1,6-anhydro-N-acetyl-beta-muramate 6-phosphotransferase (RXN0-4621)
   1,6-anhydro-N-acetyl-β-muramate + ATP + H2O → H+ + N-acetyl-D-muramate 6-phosphate + ADP  (cytosol)
   Genes: SF1667

4. L-lysyl-D-alanine carboxypeptidase (RXN0-5227)
   L-alanyl-γ-D-glutamyl-meso-2,6-diaminopimeloyl-D-alanine + H2O → L-alanyl-γ-D-glutamyl-meso-diaminopimelate + D-alanine  (cytosol)
   Genes: SF1182

5. RXN0-2361
   UDP-N-acetyl-α-D-muramate + L-alanyl-γ-D-glutamyl-meso-diaminopimelate + ATP → H+ + UDP-N-acetyl-α-D-muramoyl-L-alanyl-γ-D-glutamyl-meso-2,6-diaminopimelate + ADP + phosphate  (cytosol)
   Genes: SF4257